One subsystem of AGORA2 Staphylococcus aureus subsp aureus CIGC341D, a genome-scale metabolic model of Staphylococcus aureus subsp aureus CIGC341D, version 2.01: 10 reactions and 9 genes.

1. 5aizc decarboxylase, EC 4.1.1.21
   5-amino-1-(5-phospho-D-ribosyl)imidazole-4-carboxylate + proton => 5-amino-1-(5-phospho-D-ribosyl)imidazole + Carbon dioxide  (cytosol)
   Genes: (DH45_RS12325 and DH45_RS12330) or DH45_RS12330 or DH45_RS12325

2. adenosine hydrolase, EC 3.2.2.8
   Adenosine + Water => Adenine + D-ribose  (cytosol)
   Genes: DH45_RS08425

3. Purine-Nucleoside Phosphorylase (Deoxyadenosine), EC 2.4.2.1
   2-deoxyadenosine + hydrogenphosphate <=> 2-Deoxy-D-ribose 1-phosphate + Adenine  (cytosol)
   Genes: DH45_RS19165 or DH45_RS07925

4. Purine-Nucleoside Phosphorylase (Deoxyguanosine), EC 2.4.2.1, 2.4.2.4
   Deoxyguanosine + hydrogenphosphate <=> 2-Deoxy-D-ribose 1-phosphate + Guanine  (cytosol)
   Genes: DH45_RS07925 or DH45_RS19165

5. Purine-Nucleoside Phosphorylase (Deoxyinosine), EC 2.4.2.1, 2.4.2.4
   Deoxyinosine + hydrogenphosphate <=> 2-Deoxy-D-ribose 1-phosphate + Hypoxanthine  (cytosol)
   Genes: DH45_RS07925 or DH45_RS19165

6. Purine-Nucleoside Phosphorylase (Inosine), EC 2.4.2.1, 2.4.2.15
   Inosine + hydrogenphosphate <=> Hypoxanthine + alpha-D-Ribose 1-phosphate  (cytosol)
   Genes: DH45_RS19165 or DH45_RS07925

7. Purine-Nucleoside Phosphorylase (Guanosine), EC 2.4.2.1, 2.4.2.15
   Guanosine + hydrogenphosphate <=> Guanine + alpha-D-Ribose 1-phosphate  (cytosol)
   Genes: DH45_RS19165 or DH45_RS07925

8. 5-Nucleotidase (IMP), EC 3.1.3.5, 3.1.3.99
   Water + IMP => Inosine + hydrogenphosphate  (cytosol)
   Genes: DH45_RS07350

9. xanthine phosphoribosyltransferase, EC 2.4.2.22, 2.4.2.8
   5-Phospho-alpha-D-ribose 1-diphosphate + Xanthine => Diphosphate + Xanthosine 5-phosphate  (cytosol)
   Genes: 931456.3.1002.peg

10. Xanthine phosphoribosyltransferase, reversible, EC 2.4.2.22, 2.4.2.8
   Diphosphate + Xanthosine 5-phosphate <=> 5-Phospho-alpha-D-ribose 1-diphosphate + Xanthine  (cytosol)
   Genes: DH45_RS09755 or DH45_RS09240

Subsystem: Purine catabolism